One subsystem of Model Exported from COBRA Toolbox (ashi198/FBA_analysis), a genome-scale metabolic model of an organism or community that the file does not name: 153 reactions and 103 genes.

1. Demand for ATP, Cytosolic
   ATP + H2O -> ADP + H+ + phosphate  (cytoplasm)

2. DNA replication
   -> DNA replication  (cytoplasm)
   Genes: (1A01.fsa_assembly.RAST.CDS.1698 and 1A01.fsa_assembly.RAST.CDS.4770 and 1A01.fsa_assembly.RAST.CDS.4773 and 1A01.fsa_assembly.RAST.CDS.5036 and 1A01.fsa_assembly.RAST.CDS.2022 and 1A01.fsa_assembly.RAST.CDS.2347 and 1A01.fsa_assembly.RAST.CDS.1552 and 1A01.fsa_assembly.RAST.CDS.4197 and 1A01.fsa_assembly.RAST.CDS.4771 and 1A01.fsa_assembly.RAST.CDS.1903 and 1A01.fsa_assembly.RAST.CDS.1800) or 1A01.fsa_assembly.RAST.CDS.1397 or 1A01.fsa_assembly.RAST.CDS.2510 or 1A01.fsa_assembly.RAST.CDS.4961 or 1A01.fsa_assembly.RAST.CDS.1563 or 1A01.fsa_assembly.RAST.CDS.2139 or 1A01.fsa_assembly.RAST.CDS.2003

3. Protein biosynthesis
   -> Protein biosynthesis  (cytoplasm)
   Genes: (1A01.fsa_assembly.RAST.CDS.2420 and 1A01.fsa_assembly.RAST.CDS.1537 and 1A01.fsa_assembly.RAST.CDS.1925 and 1A01.fsa_assembly.RAST.CDS.4844 and 1A01.fsa_assembly.RAST.CDS.2426 and 1A01.fsa_assembly.RAST.CDS.2421 and 1A01.fsa_assembly.RAST.CDS.2413 and 1A01.fsa_assembly.RAST.CDS.4841 and 1A01.fsa_assembly.RAST.CDS.710 and 1A01.fsa_assembly.RAST.CDS.4997 and 1A01.fsa_assembly.RAST.CDS.2407 and 1A01.fsa_assembly.RAST.CDS.2422 and 1A01.fsa_assembly.RAST.CDS.4778 and 1A01.fsa_assembly.RAST.CDS.2433 and 1A01.fsa_assembly.RAST.CDS.4858 and 1A01.fsa_assembly.RAST.CDS.1656 and 1A01.fsa_assembly.RAST.CDS.2434 and 1A01.fsa_assembly.RAST.CDS.2415 and 1A01.fsa_assembly.RAST.CDS.1311 and (1A01.fsa_assembly.RAST.CDS.2348 or 1A01.fsa_assembly.RAST.CDS.1523) and 1A01.fsa_assembly.RAST.CDS.2425 and 1A01.fsa_assembly.RAST.CDS.2424 and 1A01.fsa_assembly.RAST.CDS.2281 and 1A01.fsa_assembly.RAST.CDS.2430 and 1A01.fsa_assembly.RAST.CDS.2100 and 1A01.fsa_assembly.RAST.CDS.2435 and 1A01.fsa_assembly.RAST.CDS.2411 and 1A01.fsa_assembly.RAST.CDS.341 and 1A01.fsa_assembly.RAST.CDS.4621 and 1A01.fsa_assembly.RAST.CDS.2099 and 1A01.fsa_assembly.RAST.CDS.4622 and 1A01.fsa_assembly.RAST.CDS.293 and 1A01.fsa_assembly.RAST.CDS.4959 and 1A01.fsa_assembly.RAST.CDS.4779 and 1A01.fsa_assembly.RAST.CDS.2097 and 1A01.fsa_assembly.RAST.CDS.3892 and 1A01.fsa_assembly.RAST.CDS.3920 and 1A01.fsa_assembly.RAST.CDS.4766 and 1A01.fsa_assembly.RAST.CDS.340 and 1A01.fsa_assembly.RAST.CDS.709 and (1A01.fsa_assembly.RAST.CDS.2432 or 1A01.fsa_assembly.RAST.CDS.1524) and 1A01.fsa_assembly.RAST.CDS.2423 and 1A01.fsa_assembly.RAST.CDS.4620 and 1A01.fsa_assembly.RAST.CDS.2418 and 1A01.fsa_assembly.RAST.CDS.1314 and 1A01.fsa_assembly.RAST.CDS.2416 and 1A01.fsa_assembly.RAST.CDS.2417 and 1A01.fsa_assembly.RAST.CDS.2406 and 1A01.fsa_assembly.RAST.CDS.1295 and 1A01.fsa_assembly.RAST.CDS.2509 and 1A01.fsa_assembly.RAST.CDS.2427 and 1A01.fsa_assembly.RAST.CDS.2437 and 1A01.fsa_assembly.RAST.CDS.1371 and 1A01.fsa_assembly.RAST.CDS.2412 and 1A01.fsa_assembly.RAST.CDS.4074 and 1A01.fsa_assembly.RAST.CDS.1387 and 1A01.fsa_assembly.RAST.CDS.4199 and (1A01.fsa_assembly.RAST.CDS.1181 or 1A01.fsa_assembly.RAST.CDS.2379) and 1A01.fsa_assembly.RAST.CDS.4996 and 1A01.fsa_assembly.RAST.CDS.4724 and 1A01.fsa_assembly.RAST.CDS.4930 and 1A01.fsa_assembly.RAST.CDS.2429 and 1A01.fsa_assembly.RAST.CDS.2419 and 1A01.fsa_assembly.RAST.CDS.3584 and 1A01.fsa_assembly.RAST.CDS.2428 and 1A01.fsa_assembly.RAST.CDS.2280 and 1A01.fsa_assembly.RAST.CDS.2414 and 1A01.fsa_assembly.RAST.CDS.4929 and 1A01.fsa_assembly.RAST.CDS.1779 and 1A01.fsa_assembly.RAST.CDS.2410 and 1A01.fsa_assembly.RAST.CDS.1790) or 1A01.fsa_assembly.RAST.CDS.1554 or 1A01.fsa_assembly.RAST.CDS.244 or 1A01.fsa_assembly.RAST.CDS.2279 or 1A01.fsa_assembly.RAST.CDS.2282

4. RNA transcription
   -> RNA transcription  (cytoplasm)
   Genes: 1A01.fsa_assembly.RAST.CDS.4765 and 1A01.fsa_assembly.RAST.CDS.2436 and 1A01.fsa_assembly.RAST.CDS.1383 and (1A01.fsa_assembly.RAST.CDS.2283 or 1A01.fsa_assembly.RAST.CDS.2284) and 1A01.fsa_assembly.RAST.CDS.4962 and 1A01.fsa_assembly.RAST.CDS.1268 and (1A01.fsa_assembly.RAST.CDS.2283 or 1A01.fsa_assembly.RAST.CDS.2284) and 1A01.fsa_assembly.RAST.CDS.1682

Boundary reactions, cytoplasm, leaves the system: 5-deoxyribose; Hydroquinone; KDO(2)-lipid IV(A) with laurate.

Boundary reactions, cytoplasm, both ways: 4,5-dihydroxy-2,3-pentanedione; Produced biomass.

Boundary reactions, extracellular, both ways: 2-Hydroxyphenylacetate; 4-hydroxybenzoate; Acetate; Acetaldehyde; N-acetyl-D-glucosamine; Adenosine; Adenosylcobalamin; D-alanine; L-alanine; D-Alanyl-D-alanine; L-alanyl-L-aspartate; L-alanyl-L-glutamine; L-alanyl-L-glutamate; L-alanylglycine; L-alanyl-L-histidine; L-alanyl-L-leucine; L-alanyl-L-threonine; Alginic acid, polymer of (LGulA)3 (ManA)3; Arbutin; L-arginine; L-asparagine; L-aspartate; Biotin; calcium(2+); Cob(I)alamin; Cadmium; cellobiose; L-cysteinylglycine; Choline; N,N-diacetylchitobiose; Citrate; Chloride; Carbon dioxide; Co2+; cytosine; Cu2+; Cytidine; 2-deoxyadenosine; Deoxycytidine; Deoxyguanosine; Deoxyinosine; Deoxyuridine; Ethanol; Fe2+; Fe3+; Ferrichrome; Formate; D-Fructose; L-Fucose 1-phosphate; Fumarate; D-Glucose 6-phosphate; galactitol; D-Galacturonate; D-Glucosamine; glycolaldehyde; D-glucose; D-gluconate; L-glutamate; Glycyl-L-asparagine; Glycyl-L-aspartate; glycine betaine; Glycerol; Glycerol 3-phosphate; Gly-Cys; Glycyl-L-glutamine; Glycyl-L-glutamate; Glycylleucine; Glycyl-L-methionine; Glycylphenylalanine; Glycylproline; Glycyl-L-tyrosine; L-Guluronic acid; proton; Water; Hexadecanoate (n-C16:0); Hg2+; L-histidine; L-isoleucine; Indole; Inosine; potassium; D-lactate; L-lactate; L-lysine; L-malate; Maltose; Maltohexaose; maltotriose; D-Mannose; D-Mannose 6-phosphate; D-Mannuronic acid; mannotriose (beta-1,4); Melibiose; methanol; D-Methionine; L-methionine; L-methionyl-L-alanine; L-methionine-R-sulfoxide; L-Methionine Sulfoxide; magnesium; Mn2+; D-Mannitol; Sodium; Nicotinate; Ammonium; nickel; NMN; O2; octadecanoate (n-C18:0); Ornithine; oxalate(2-); Lead; pectins; L-phenylalanine; Protoheme; hydrogenphosphate; (R)-Pantothenate; Diphosphate; Phenylpropanoate; L-proline; Putrescine; Pyruvate; D-ribose; Riboflavin; Salicin; D-glucitol; L-serine; Siroheme; sulfate; Spermidine; Succinate; Sucrose; Thiamin; Thymidine; Trehalose; L-tryptophan; tetradecanoate (n-C14:0); L-tyrosine; uracil; Urea; Uridine; L-valine; Xanthine; Zinc.

Genes: 1A01.fsa_assembly.RAST.CDS.1698, 1A01.fsa_assembly.RAST.CDS.4770, 1A01.fsa_assembly.RAST.CDS.4773, 1A01.fsa_assembly.RAST.CDS.5036, 1A01.fsa_assembly.RAST.CDS.2022, 1A01.fsa_assembly.RAST.CDS.2347, 1A01.fsa_assembly.RAST.CDS.1552, 1A01.fsa_assembly.RAST.CDS.4197, 1A01.fsa_assembly.RAST.CDS.4771, 1A01.fsa_assembly.RAST.CDS.1903, 1A01.fsa_assembly.RAST.CDS.1800, 1A01.fsa_assembly.RAST.CDS.1397, 1A01.fsa_assembly.RAST.CDS.2510, 1A01.fsa_assembly.RAST.CDS.4961, 1A01.fsa_assembly.RAST.CDS.1563, 1A01.fsa_assembly.RAST.CDS.2139, 1A01.fsa_assembly.RAST.CDS.2003, 1A01.fsa_assembly.RAST.CDS.2420, 1A01.fsa_assembly.RAST.CDS.1537, 1A01.fsa_assembly.RAST.CDS.1925, 1A01.fsa_assembly.RAST.CDS.4844, 1A01.fsa_assembly.RAST.CDS.2426, 1A01.fsa_assembly.RAST.CDS.2421, 1A01.fsa_assembly.RAST.CDS.2413, 1A01.fsa_assembly.RAST.CDS.4841, 1A01.fsa_assembly.RAST.CDS.710, 1A01.fsa_assembly.RAST.CDS.4997, 1A01.fsa_assembly.RAST.CDS.2407, 1A01.fsa_assembly.RAST.CDS.2422, 1A01.fsa_assembly.RAST.CDS.4778, 1A01.fsa_assembly.RAST.CDS.2433, 1A01.fsa_assembly.RAST.CDS.4858, 1A01.fsa_assembly.RAST.CDS.1656, 1A01.fsa_assembly.RAST.CDS.2434, 1A01.fsa_assembly.RAST.CDS.2415, 1A01.fsa_assembly.RAST.CDS.1311, 1A01.fsa_assembly.RAST.CDS.2348, 1A01.fsa_assembly.RAST.CDS.1523, 1A01.fsa_assembly.RAST.CDS.2425, 1A01.fsa_assembly.RAST.CDS.2424, 1A01.fsa_assembly.RAST.CDS.2281, 1A01.fsa_assembly.RAST.CDS.2430, 1A01.fsa_assembly.RAST.CDS.2100, 1A01.fsa_assembly.RAST.CDS.2435, 1A01.fsa_assembly.RAST.CDS.2411, 1A01.fsa_assembly.RAST.CDS.341, 1A01.fsa_assembly.RAST.CDS.4621, 1A01.fsa_assembly.RAST.CDS.2099, 1A01.fsa_assembly.RAST.CDS.4622, 1A01.fsa_assembly.RAST.CDS.293, 1A01.fsa_assembly.RAST.CDS.4959, 1A01.fsa_assembly.RAST.CDS.4779, 1A01.fsa_assembly.RAST.CDS.2097, 1A01.fsa_assembly.RAST.CDS.3892, 1A01.fsa_assembly.RAST.CDS.3920, 1A01.fsa_assembly.RAST.CDS.4766, 1A01.fsa_assembly.RAST.CDS.340, 1A01.fsa_assembly.RAST.CDS.709, 1A01.fsa_assembly.RAST.CDS.2432, 1A01.fsa_assembly.RAST.CDS.1524, 1A01.fsa_assembly.RAST.CDS.2423, 1A01.fsa_assembly.RAST.CDS.4620, 1A01.fsa_assembly.RAST.CDS.2418, 1A01.fsa_assembly.RAST.CDS.1314, 1A01.fsa_assembly.RAST.CDS.2416, 1A01.fsa_assembly.RAST.CDS.2417, 1A01.fsa_assembly.RAST.CDS.2406, 1A01.fsa_assembly.RAST.CDS.1295, 1A01.fsa_assembly.RAST.CDS.2509, 1A01.fsa_assembly.RAST.CDS.2427, 1A01.fsa_assembly.RAST.CDS.2437, 1A01.fsa_assembly.RAST.CDS.1371, 1A01.fsa_assembly.RAST.CDS.2412, 1A01.fsa_assembly.RAST.CDS.4074, 1A01.fsa_assembly.RAST.CDS.1387, 1A01.fsa_assembly.RAST.CDS.4199, 1A01.fsa_assembly.RAST.CDS.1181, 1A01.fsa_assembly.RAST.CDS.2379, 1A01.fsa_assembly.RAST.CDS.4996, 1A01.fsa_assembly.RAST.CDS.4724, 1A01.fsa_assembly.RAST.CDS.4930, 1A01.fsa_assembly.RAST.CDS.2429, 1A01.fsa_assembly.RAST.CDS.2419, 1A01.fsa_assembly.RAST.CDS.3584, 1A01.fsa_assembly.RAST.CDS.2428, 1A01.fsa_assembly.RAST.CDS.2280, 1A01.fsa_assembly.RAST.CDS.2414, 1A01.fsa_assembly.RAST.CDS.4929, 1A01.fsa_assembly.RAST.CDS.1779, 1A01.fsa_assembly.RAST.CDS.2410, 1A01.fsa_assembly.RAST.CDS.1790, 1A01.fsa_assembly.RAST.CDS.1554, 1A01.fsa_assembly.RAST.CDS.244, 1A01.fsa_assembly.RAST.CDS.2279, 1A01.fsa_assembly.RAST.CDS.2282, 1A01.fsa_assembly.RAST.CDS.4765, 1A01.fsa_assembly.RAST.CDS.2436, 1A01.fsa_assembly.RAST.CDS.1383, 1A01.fsa_assembly.RAST.CDS.2283, 1A01.fsa_assembly.RAST.CDS.2284, 1A01.fsa_assembly.RAST.CDS.4962, 1A01.fsa_assembly.RAST.CDS.1268, 1A01.fsa_assembly.RAST.CDS.1682

Subsystem: Exchange/demand reaction